38347.3 (emmamglass/PATHGENN): genome-scale metabolic model of Leptospira interrogans serovar Hardjo-prajitno
File 38347.3.sbml in the GitHub repository emmamglass/PATHGENN.

The model has 1165 reactions, 1291 metabolites and 983 genes. Metabolites by compartment: cytosol 1245, extracellular 46.
The model file names no subsystems; reactions are grouped by the subsystem or pathway that their identifiers have in BiGG, VMH, KEGG or MetaCyc, so a group may be only a fragment of its pathway.

Subsystems (reactions, genes):
- Reactions with no subsystem: 98, 157
- Purine metabolism: 71, 120
- Pyrimidine metabolism: 63, 36
- Exchange and demand reactions: 47, 0
- Porphyrin and chlorophyll metabolism: 45, 47
- Transport: 40, 0
- Fatty acid biosynthesis: 33, 24
- Cysteine and methionine metabolism: 28, 31
- Glycolysis / Gluconeogenesis: 26, 43
- Fatty acid elongation: 25, 14
- Arginine and proline metabolism: 21, 26
- Metabolism of xenobiotics by cytochrome P450: 20, 13
- Ubiquinone and other terpenoid-quinone biosynthesis: 19, 33
- Glycine, serine and threonine metabolism: 19, 26
- Valine, leucine and isoleucine degradation: 19, 32
- Glycerophospholipid metabolism: 19, 21
- Valine, leucine and isoleucine biosynthesis: 18, 16
- Phenylalanine, tyrosine and tryptophan biosynthesis: 18, 20
- Phenylalanine metabolism: 17, 27
- Lipopolysaccharide biosynthesis: 16, 22
- Galactose metabolism: 16, 11
- Amino sugar and nucleotide sugar metabolism: 15, 23
- Pantothenate and CoA biosynthesis: 15, 17
- Folate biosynthesis: 15, 11
- Nicotinate and nicotinamide metabolism: 15, 19
- Fructose and mannose metabolism: 14, 19
- Alanine, aspartate and glutamate metabolism: 14, 26
- One carbon pool by folate: 14, 11
- Citrate cycle (TCA cycle): 12, 16
- Riboflavin metabolism: 12, 9
- Terpenoid backbone biosynthesis: 11, 10
- Tyrosine metabolism: 11, 13
- Lysine biosynthesis: 11, 13
- Vitamin B6 metabolism: 11, 8
- Histidine metabolism: 11, 16
- Pentose phosphate pathway: 10, 12
- Tryptophan metabolism: 10, 12
- Glyoxylate and dicarboxylate metabolism: 9, 16
- Fatty Acid Degradation: 9, 32
- Glutathione metabolism: 9, 11
- Thiamine metabolism: 8, 9
- Drug metabolism - cytochrome P450: 8, 17
- Methane metabolism: 8, 8
- Pyruvate metabolism: 8, 14
- Glycerolipid metabolism: 8, 16
- Starch and sucrose metabolism: 8, 10
- Nitrogen metabolism: 8, 13
- Streptomycin biosynthesis: 7, 14
- Selenocompound metabolism: 7, 21
- Chloroalkane and chloroalkene degradation: 7, 16
- Drug metabolism - other enzymes: 7, 8
- Glucosinolate biosynthesis: 6, 1
- Inositol phosphate metabolism: 6, 9
- Peptidoglycan biosynthesis: 6, 11
- Propanoate metabolism: 6, 5
- Biotin metabolism: 6, 6
- beta-Alanine metabolism: 5, 18
- Ascorbate and aldarate metabolism: 5, 5
- Chlorocyclohexane and chlorobenzene degradation: 5, 6
- Sulfur metabolism: 5, 4
- Sphingolipid metabolism: 4, 9
- Pentose and glucuronate interconversions: 4, 5
- Aminobenzoate degradation: 4, 8
- D-Glutamine and D-glutamate metabolism: 4, 6
- Geraniol degradation: 4, 6
- Benzoate degradation: 4, 5
- Biosynthesis of ansamycins: 4, 4
- Steroid biosynthesis: 4, 3
- Phenylpropanoid biosynthesis: 3, 5
- fatty acid beta-oxidation II (peroxisome): 3, 12
- Butanoate metabolism: 3, 3
- Steroid degradation: 3, 5
- Limonene and pinene degradation: 3, 5
- alpha-Linolenic acid metabolism: 3, 2
- Lipoic acid metabolism: 3, 2
- Synthesis and degradation of ketone bodies: 2, 2
- N-Glycan biosynthesis: 2, 4
- Naphthalene degradation: 2, 8
- Penicillin and cephalosporin biosynthesis: 2, 2
- D-Alanine metabolism: 2, 5
- Phosphonate and phosphinate metabolism: 2, 1
- Arachidonic acid metabolism: 2, 2
- Taurine and hypotaurine metabolism: 2, 2
- Lysine degradation: 2, 3
- molybdenum cofactor biosynthesis: 2, 3
- Polyketide sugar unit biosynthesis: 2, 2
- Carbon fixation in photosynthetic organisms: 2, 3
- dTDP-3-acetamido-alpha-D-fucose biosynthesis: 2, 2
- Aminoacyl-tRNA biosynthesis: 2, 3
- Butirosin and neomycin biosynthesis: 2, 2
- Biosynthesis of vancomycin group antibiotics: 2, 2
- Biosynthesis of 12-, 14- and 16-membered macrolides: 2, 1
- Primary bile acid biosynthesis: 2, 1
- capsaicin biosynthesis: 2, 0
- pyoverdine I biosynthesis: 2, 0
- Retinol metabolism: 1, 7
- Biosynthesis of unsaturated fatty acids: 1, 16
- pyruvate fermentation to acetate and lactate I: 1, 7
- Toluene degradation: 1, 1
- Steroid hormone biosynthesis: 1, 2
- cyanate degradation: 1, 1
- superpathway of cytosolic glycolysis (plants), pyruvate dehydrogenase and TCA cycle: 1, 5
- Glycosphingolipid biosynthesis - ganglio series: 1, 1
- benzoyl-CoA degradation I (aerobic): 1, 1
- Cyanoamino acid metabolism: 1, 1
- Kdo transfer to lipid IVA III (Chlamydia): 1, 3
- Ethylbenzene degradation: 1, 2
- beta-alanine biosynthesis II: 1, 1
- glycerol degradation V: 1, 1
- superpathway of (Kdo)2-lipid A biosynthesis: 1, 2
- Styrene degradation: 1, 3
- enterobacterial common antigen biosynthesis: 1, 2
- unsaturated, even numbered fatty acid beta-oxidation: 1, 3
- C5-Branched dibasic acid metabolism: 1, 2
- 4-hydroxyphenylacetate degradation: 1, 1
- superpathway of seleno-compound metabolism: 1, 2
- Novobiocin biosynthesis: 1, 1
- Caprolactam degradation: 1, 2
- Ether lipid metabolism: 1, 2
- Indole alkaloid biosynthesis: 1, 1
- Biosynthesis of type II polyketide products: 1, 1
- S-methyl-5'-thioadenosine degradation III: 1, 1
- L-lysine biosynthesis I: 1, 0
- L-leucine degradation I: 1, 0
- iron reduction and absorption: 1, 0
- L-proline biosynthesis II (from arginine): 1, 0
- nitrite-dependent anaerobic methane oxidation: 1, 0

Biomass reaction Biomass Reaction: 0.4 Protein biosynthesis + 0.15 RNA transcription + 0.05 DNA replication + 0.05 Lipid + 0.2 Cofactor Pool + 20 H2O + 20 ATP => Biomass + 20 ADP + 20 Phosphate